Pathway: Biofilm formation - Pseudomonas aeruginosa - Pseudomonas sp. Os17
KEGG pathway psos02025
Organism: Pseudomonas sp. Os17 (Prokaryotes > Bacteria > other Gammaproteobacteria > Pseudomonas)
Genes are placed on KEGG's reference pathway by orthology. The organism may not use every step.
Class: Cellular Processes > Cellular community - prokaryotes

Surface colonization and subsequent biofilm formation and development provide numerous advantages to microorganisms. The main key actors relevant in the regulation of biofilm formation by Pseudomonas aeruginosa include cAMP/Vfr signaling, quorum sensing (QS) systems, Gac/Rsm pathway, and c-di-GMP signaling. cAMP/Vfr signaling regulates the transcription of hundreds of genes encoding diverse virulence factors, including the type 2 secretion system and type 3 secretion system and their associated toxins, type IV pili, and flagella. It is demonstrated that the accumulation of cAMP inhibits the attachment phase of biofilm formation. The QS systems are arranged hierarchically with the las system positively regulating both the rhl and PQS systems. These three QS systems are involved in the regulation of virulence factor production, biofilm maturation, and motility phenotypes. GacS/GacA two-component system is promoting the expression of two small regulatory RNAs, RsmY and RsmZ, which sequester the translational repressor RsmA. Titration of RsmA induces the production of sessile and biofilm determinants, whereas free RsmA leads to a planktonic and more virulent lifestyle. c-di-GMP is a ubiquitous bacterial second messenger. Synthesis and degradation of c-di-GMP is facilitated by diguanylate cyclases (DGC) and phosphodiesterases (PDE). High intracellular levels of c-di-GMP evoke the processes leading to the production of biofilm matrix, while a decrease in its level causes an increase in cell motility and transition into the planktonic forms of growth.

Interactions and regulation (reference wiring, genes placed by orthology):
  Key: -> activation, -| inhibition, => induced expression, =| repressed expression, --- binding, -+- dissociation, ..> indirect effect, -/- lost interaction, ... state change.
  the complex of POS17_5768 [chpC] + POS17_5771 [pilI] + POS17_5770 [pilJ] + POS17_5769 [chpA] -> POS17_5772 [pilH]; POS17_5773 [pilG] (phosphorylation)
  vfr/POS17_0203 [crp]/POS17_1517 [crp] => POS17_5131 [exsA]
  vfr/POS17_0203 [crp]/POS17_1517 [crp] =| POS17_1663 [flrA]
  POS17_4319 [sagS] -> POS17_1674 [hptB] (phosphorylation)
  POS17_1674 [hptB] -> POS17_1673 [hsbR] (phosphorylation)
  POS17_1673 [hsbR] -| POS17_1672 [hsbA] (phosphorylation)
  POS17_1672 [hsbA] -| POS17_4555 [flgM]
  POS17_4555 [flgM] -| fliA
  POS17_1757 [two-component system, sensor histidine kinase] -> POS17_1674 [hptB] (phosphorylation)
  pedS1 -> POS17_1674 [hptB] (phosphorylation)
  POS17_5384 [ladS] -> gacS
  gacS -> gacA/pedR2 (phosphorylation)
  rsmA/rsmE =| ppkA group (ppkA, stp1, pppA, tagF, tssM2, tssM, tssK2, tssK, fha1, tssA, tssB-2, tssB2, tssC-2, hcpA, hcp, tssG, tssG2, clpV, POS17_2185 [impC], POS17_2193 [vasG]); POS17_1019 [algA]/POS17_4296 [algA]
  rsmA/rsmE -| POS17_4776 [sadC] (indirect effect)
  the complex of POS17_1133 [wspA] + POS17_1134 [wspB]/POS17_1136 [wspD] + POS17_1137 [wspE] -> POS17_1139 [wspR]; cheB (phosphorylation)
  cheB -| POS17_1133 [wspA]
  POS17_0656 [retS] -| gacS
  3',5'-Cyclic diGMP -> pelD; POS17_1028 [alg44]
  3',5'-Cyclic diGMP -| POS17_1663 [flrA]
  POS17_1663 [flrA] =| POS17_1019 [algA]/POS17_4296 [algA]; pelA; pelB; pelC; pelD; pelE; pelF; pelG

Genes:
  POS17_5770: type IV pilus biogenesis protein PilJ [K02660]
  POS17_5771: type IV pilus biogenesis protein PilI [K02659]
  POS17_5769: sensor histidine kinase/response regulator [K06596]
  POS17_5768: CheW domain-containing protein [K06598]
  POS17_5772: type IV pilus response regulator PilH [K02658]
  POS17_5773: response regulator receiver [K02657]
  POS17_0536: Ser/Thr protein phosphatase [K03651; EC 3.1.4.53]
  vfr (POS17_5559): DNA-binding transcriptional dual regulator Crp [K10914]
  POS17_0203: cyclic nucleotide-binding protein [K10914]
  POS17_1517: cyclic nucleotide-binding protein [K10914]
  POS17_1663: flagellar regulator FleQ [K10941]
  POS17_5131: transcriptional regulatory protein [K20968]
  POS17_5564: anthranilate synthase component I [K01657; EC 4.1.3.27]
  POS17_5563: anthranilate synthase component II [K01658; EC 4.1.3.27]
  gacS (POS17_4523): sensor protein GacS [K07678; EC 2.7.13.3]
  POS17_5384: sensor histidine kinase [K20971]
  POS17_0656: sensor histidine kinase/response regulator [K20972]
  gacA (POS17_3730): response regulator GacA [K07689]
  pedR2 (POS17_2163): two-component transcriptional regulator PedR2 [K07689]
  rsmA (POS17_4570): translational regulator RsmA [K03563]
  rsmE (POS17_2050): translational regulator RsmE [K03563]
  POS17_4319: sensor histidine kinase/response regulator [K20973; EC 2.7.13.3]
  POS17_1757: sensor histidine kinase/response regulator [K20974; EC 2.7.13.3]
  pedS1 (POS17_2154): two-component sensor histidine kinase PedS1 [K20975; EC 2.7.13.3]
  POS17_1674: HPt domain-containing protein [K20976]
  POS17_1673: response regulator [K20977]
  POS17_1672: STAS domain-containing protein [K20978]
  POS17_4555: anti-sigma-28 factor, FlgM [K02398]
  fliA (POS17_1687): flagellar biosynthesis sigma factor [K02405]
  ppkA (POS17_6035): serine/threonine protein kinase PpkA [K11912; EC 2.7.11.1]
  stp1 (POS17_2200): serine/threonine phosphoprotein phosphatase Stp1 [K11915; EC 3.1.3.16]
  pppA (POS17_6036): serine/threonine phosphoprotein phosphatase PppA [K11915; EC 3.1.3.16]
  tagF (POS17_6037): type VI secretion-associated protein TagF [K11890]
  tssM2 (POS17_2199): type VI secretion protein TssM2 [K11891]
  tssM (POS17_6038): type VI secretion protein TssM [K11891]
  tssK2 (POS17_2197): type VI secretion protein TssK2 [K11893]
  tssK (POS17_6040): type VI secretion protein TssK [K11893]
  fha1 (POS17_6042): type VI secretion protein Fha1 [K11913]
  tssA (POS17_6043): type VI secretion protein TssA [K11902]
  tssB-2 (POS17_6044): type VI secretion system [K11901]
  tssB2 (POS17_2184): type VI secretion protein TssB2 [K11901]
  tssC-2 (POS17_6045): type VI secretion system [K11900]
  POS17_2185: type VI secretion protein, EvpB/family [K11900]
  hcpA (POS17_5766): secreted protein Hcp [K11903]
  hcp (POS17_6046): type VI secretion system effector Hcp [K11903]
  tssG (POS17_6049): type VI secretion protein TssG [K11895]
  tssG2 (POS17_2192): type VI secretion protein TssG2 [K11895]
  clpV (POS17_6050): type VI secretion ATPase ClpV [K11907]
  POS17_2193: clpB protein [K11907]
  POS17_1133: methyl-accepting chemotaxis protein [K13487]
  POS17_1137: sensor histidine kinase/response regulator [K13490]
  POS17_1134: chemotaxis protein CheW [K13488]
  POS17_1136: CheW domain-containing protein WspD [K13489]
  cheB (POS17_1138): chemotaxis-specific methylesterase [K13491; EC 3.1.1.61]
  POS17_1139: response regulator WspR [K11444; EC 2.7.7.65]
  POS17_4776: diguanylate cyclase (GGDEF) domain membrane protein [K21019; EC 2.7.7.65]
  POS17_0732: diguanylate cyclase (GGDEF) domain-containing protein, YfiN family [K21021; EC 2.7.7.65]
  POS17_3213: GGDEF domain/EAL domain-containing protein [K21023; EC 2.7.7.65]
  POS17_4804: GGDEF domain/EAL domain-containing protein [K21024; EC 3.1.4.52]
  POS17_1019: alginate biosynthesis protein AlgA [K16011; EC 2.7.7.13, 5.3.1.8]
  POS17_4296: mannose-6-phosphate isomerase [K16011; EC 2.7.7.13, 5.3.1.8]
  pelA (POS17_2951): biofilm formation protein PelA [K21006]
  pelB (POS17_2952): biofilm formation protein PelB [K21007]
  pelC (POS17_2953): polysaccharide auxiliary transport protein PelC [K21008]
  pelD (POS17_2954): polysaccharide auxiliary transport protein PelD [K21009]
  pelE (POS17_2955): polysaccharide auxiliary transport protein PelE [K21010]
  pelF (POS17_2956): glycosyltransferase PelF [K21011]
  pelG (POS17_2957): polysaccharide exporter, PST family PelG [K21012]
  POS17_1028: alginate biosynthesis protein Alg44 [K19291; EC 2.4.1.33]
